One subsystem of bin40.mdl (vicru93/Community-scale-metabolic-modelling-in-AD), a genome-scale metabolic model of an organism or community that the file does not name: 5 reactions and 2 genes.
The model file names no subsystems; reactions are grouped by the subsystem or pathway that their identifiers have in BiGG, VMH, KEGG or MetaCyc, so a group may be only a fragment of its pathway.

1. ATP:L-methionine S-adenosyltransferase, EC 2.5.1.6
   H2O + ATP + L-Methionine → Phosphate + PPi + S-Adenosyl-L-methionine + H+  (cytosol)
   Genes: bin40.fa_assembly.RAST.CDS.93 and bin40.fa_assembly.RAST.CDS.93_mRNA

2. Methylthioadenosine methylthioribohydrolase, EC 3.2.2.16, 3.2.2.9
   H2O + 5-Methylthioadenosine → Adenine + 5-Methylthio-D-ribose  (cytosol)

3. L-methionine:oxidized-thioredoxin S-oxidoreductase, EC 1.8.4.13, 1.8.4.14
   H2O + L-Methionine + trdox → L-Methionine S-oxide + trdrd  (cytosol)

4. 5-Methyltetrahydrofolate:L-homocysteine S-methyltransferase, EC 2.1.1.13
   L-Methionine + Tetrahydrofolate → Homocysteine + 5-Methyltetrahydrofolate  (cytosol)

5. S-Adenosyl-L-homocysteine hydrolase, EC 3.3.1.1
   H2O + S-Adenosyl-homocysteine → Homocysteine + Adenosine  (cytosol)

Genes: bin40.fa_assembly.RAST.CDS.93, bin40.fa_assembly.RAST.CDS.93_mRNA

Subsystem: Cysteine and methionine metabolism